1781068.0 (lanl/friendlyNets): Streptomycin biosynthesis
Organism: Microbulbifer flavimaris
6 reactions and 14 genes.
The model file names no subsystems; reactions are grouped by the subsystem or pathway that their identifiers have in BiGG, VMH, KEGG or MetaCyc, so a group may be only a fragment of its pathway.

1. dTTP:alpha-D-glucose-1-phosphate thymidylyltransferase, EC 2.7.7.24
   Glucose-1-phosphate + TTP => PPi + dTDPglucose  (cytosol)
   Genes: WP_067085648.1 or WP_231745296.1 or WP_197409220.1

2. dTDPglucose 4,6-hydro-lyase, EC 4.2.1.46
   dTDPglucose => H2O + dTDP-4-oxo-6-deoxy-D-glucose  (cytosol)
   Genes: WP_067081581.1 or WP_067085646.1

3. dTDP-4-dehydro-6-deoxy-D-glucose 3,5-epimerase, EC 5.1.3.13
   dTDP-4-oxo-6-deoxy-D-glucose <=> dTDP-4-oxo-L-rhamnose  (cytosol)
   Genes: WP_067081584.1 or WP_067085650.1

4. dTDP-6-deoxy-L-mannose:NADP+ 4-oxidoreductase, EC 1.1.1.133
   dTDP-rhamnose + NADP <=> NADPH + H+ + dTDP-4-oxo-L-rhamnose  (cytosol)
   Genes: WP_067085652.1 or WP_096866678.1 or WP_067085672.1 or WP_067104468.1

5. 1D-myo-Inositol 3-phosphate phosphohydrolase, EC 3.1.3.25
   Inositol 3-phosphate + H2O => Phosphate + L-Inositol  (cytosol)
   Genes: WP_067085707.1

6. ATP:D-glucose 6-phosphotransferase, EC 2.7.1.1, 2.7.1.2
   ATP + D-Glucose => ADP + H+ + D-glucose-6-phosphate  (cytosol)
   Genes: WP_067083147.1 or WP_067084560.1